Alanine and Aspartate Metabolism in an organism or community that the file does not name
Subsystem of iB21_1397 (pascalaldo/bigg_models_data), a genome-scale metabolic model of an organism or community that the file does not name. It holds 9 reactions and 12 genes.
The model file names no subsystems; reactions are grouped by the subsystem or pathway that their identifiers have in BiGG, VMH, KEGG or MetaCyc, so a group may be only a fragment of its pathway.

1. alanine racemase, EC 5.1.1.1
   L-Alanine <=> D-Alanine  (cytosol)
   Genes: B21_01175 or B21_03885

2. D-Amino acid dehydrogenase, EC 1.4.99.1
   D-Alanine + Flavin adenine dinucleotide oxidized + H2O => Flavin adenine dinucleotide reduced + Ammonium + Pyruvate  (cytosol)
   Genes: B21_01174

3. L-alanine transaminase, EC 2.6.1.2
   2-Oxoglutarate + L-Alanine <=> L-Glutamate + Pyruvate  (cytosol)
   Genes: B21_02175 or B21_02250

4. aspartate transaminase, EC 2.6.1.1
   2-Oxoglutarate + L-Aspartate <=> L-Glutamate + Oxaloacetate  (cytosol)
   Genes: B21_00939

5. L-asparaginase, EC 3.5.1.1, 3.5.1.38, 3.5.5.4
   L-Asparagine + H2O => L-Aspartate + Ammonium  (periplasm)
   Genes: B21_02750

6. L-asparaginase, EC 3.5.1.1, 3.5.1.38, 3.5.5.4
   L-Asparagine + H2O => L-Aspartate + Ammonium  (cytosol)
   Genes: B21_01724 or B21_00812

7. asparagine synthase (glutamine-hydrolysing), EC 6.3.5.4
   L-Aspartate + ATP + L-Glutamine + H2O => AMP + L-Asparagine + L-Glutamate + H+ + Diphosphate  (cytosol)
   Genes: B21_00622

8. asparagine synthetase, EC 6.3.1.1, 6.3.5.4
   L-Aspartate + ATP + Ammonium => AMP + L-Asparagine + H+ + Diphosphate  (cytosol)
   Genes: B21_03572

9. L-aspartase, EC 4.3.1.1
   L-Aspartate => Fumarate + Ammonium  (cytosol)
   Genes: B21_03971

Genes: B21_01175, B21_03885, B21_02175, B21_02250, B21_01724, B21_00812, B21_02750, B21_00622, B21_03572, B21_03971, B21_00939, B21_01174